Cardiolipin Biosynthesis CL(i-13:0/i-16:0/i-13:0/i-21:0) (SMP0058326, PW059251)

Organism: Homo sapiens
Category: Disease

Reactions
1. NADH + Dihydroxyacetone phosphate + Hydrogen Ion => NAD + Glycerol 3-phosphate; catalyst: Glycerol-3-phosphate dehydrogenase [NAD(+)], cytoplasmic (GPD1)
2. Isotridecanoyl-CoA + Glycerol 3-phosphate => Coenzyme A + LPA(i-13:0/0:0); catalyst: Glycerol-3-phosphate acyltransferase 1, mitochondrial (GPAM)
3. LPA(i-13:0/0:0) + Isohexadecanoyl-CoA => Coenzyme A + PA(i-13:0/i-16:0); catalyst: 1-acyl-sn-glycerol-3-phosphate acyltransferase epsilon (AGPAT5)
4. PA(i-13:0/i-16:0) + Cytidine triphosphate => CDP-DG(i-13:0/i-16:0) + Pyrophosphate; catalyst: Phosphatidate cytidylyltransferase 2 (CDS2); EC 2.7.7.41
5. CDP-DG(i-13:0/i-16:0) + Glycerol 3-phosphate => Cytidine monophosphate + PGP(i-13:0/i-16:0); catalyst: CDP-diacylglycerol--glycerol-3-phosphate 3-phosphatidyltransferase, mitochondrial (PGS1); EC 2.7.8.5
6. Water + PGP(i-13:0/i-16:0) => PG(i-13:0/i-16:0) + Phosphate; catalyst: Phosphatidylglycerophosphatase and protein-tyrosine phosphatase 1 (PTPMT1)
7. PG(i-13:0/i-16:0) + CDP-DG(i-13:0/i-21:0) => CL(i-13:0/i-16:0/i-13:0/i-21:0) + Cytidine monophosphate; catalyst: Cardiolipin synthase (CRLS1)

Linked pathways
Glycolysis via Dihydroxyacetone phosphate

Proteins
Phosphatidate cytidylyltransferase 2 (CDS2, O95674); Cardiolipin synthase (CRLS1, Q9UJA2); CDP-diacylglycerol--glycerol-3-phosphate 3-phosphatidyltransferase, mitochondrial (PGS1, Q32NB8); Glycerol-3-phosphate acyltransferase 1, mitochondrial (GPAM, Q9HCL2); Glycerol-3-phosphate dehydrogenase [NAD(+)], cytoplasmic (GPD1, P21695); Phosphatidylglycerophosphatase and protein-tyrosine phosphatase 1 (PTPMT1, Q8WUK0); 1-acyl-sn-glycerol-3-phosphate acyltransferase epsilon (AGPAT5, Q9NUQ2)

Metabolites
CDP-DG(i-13:0/i-16:0); CDP-DG(i-13:0/i-21:0); CL(i-13:0/i-16:0/i-13:0/i-21:0); Coenzyme A; Cytidine monophosphate; Cytidine triphosphate; Dihydroxyacetone phosphate; Glycerol 3-phosphate; Hydrogen Ion; Isohexadecanoyl-CoA; Isotridecanoyl-CoA; LPA(i-13:0/0:0); NAD; NADH; PA(i-13:0/i-16:0); PG(i-13:0/i-16:0); PGP(i-13:0/i-16:0); Phosphate; Pyrophosphate; Water

Description
Cardiolipin (CL) is an important component of the inner mitochondrial membrane where it constitutes about 20% of the total lipid composition. It is essential for the optimal function of numerous enzymes that are involved in mitochondrial energy metabolism. (Wikipedia) Cardiolipin biosynthesis occurs mainly in the mitochondria, but there also exists an alternative synthesis route for CDP-diacylglycerol that takes place in the endoplasmic reticulum. This second route may supplement this pathway. All membrane-localized enzymes are coloured dark green in the image. First, dihydroxyacetone phosphate (or glycerone phosphate) from glycolysis is used by the cytosolic enzyme glycerol-3-phosphate dehydrogenase [NAD(+)] to synthesize sn-glycerol 3-phosphate. Second, the mitochondrial outer membrane enzyme glycerol-3-phosphate acyltransferase esterifies an acyl-group to the sn-1 position of sn-glycerol 3-phosphate to form 1-acyl-sn-glycerol 3-phosphate (lysophosphatidic acid or LPA). Third, the enzyme 1-acyl-sn-glycerol-3-phosphate acyltransferase converts LPA into phosphatidic acid (PA or 1,2-diacyl-sn-glycerol 3-phosphate) by esterifying an acyl-group to the sn-2 position of the glycerol backbone. PA is then transferred to the inner mitochondrial membrane to continue cardiolipin synthesis. Fourth, magnesium-dependent phosphatidate cytidylyltransferase catalyzes the conversion of PA into CDP-diacylglycerol. Fifth, CDP-diacylglycerol--glycerol-3-phosphate 3-phosphatidyltransferase synthesizes phosphatidylglycerophosphate (PGP). Sixth, phosphatidylglycerophosphatase and protein-tyrosine phosphatase dephosphorylates PGP to form phosphatidylglycerol (PG). Last, cardiolipin synthase catalyzes the synthesis of cardiolipin by transferring a phosphatidyl group from a second CDP-diacylglycerol to PG. It requires a divalent metal cation cofactor. Newly synthesized cardiolipins undergo remodeling, a process carried out by the enzyme tafazzin. A mutated tafazzin gene disrupts this post-synthetic remodeling and causes Barth syndrome (BTHS), an X-linked human disease (PMID: 16973164). BTHS patients seem to lack acyl specificity and consequently, many potential cardiolipin species can exist (PMID: 16226238).

References
PMID 16678169, PMID 21173190, PMID 22409430, PMID 18238778, PMID 16460752, PMID 24549054, PMID 7772607, PMID 14702039, PMID 17974005